Path2Models BMID000000140580: Isoquinoline alkaloid biosynthesis
Organism: Bacillus cereus (strain G9842)
3 reactions and 7 genes.
The model assigns no subsystems; reactions are grouped by the KEGG pathway of their KEGG reaction, so a group may be only a fragment of its pathway. Arrows are two-way because the pipeline did not curate directions.

reaction | equation | compartment | EC | gene rule | PMID
4-(2-Aminoethyl)-1,2-benzenediol:oxygen oxidoreductase(deaminating)(flavin-containing) | H2O + dopamine + dioxygen ⇌ 3,4-dihydroxyphenylacetaldehyde + NH4(+) + hydrogen peroxide | intracellular | 1.4.3.21, 1.4.3.4, 1.4.3.6, 1.4.9.2 | BCG9842_B3289 or BCG9842_B3414 or MetaCyc_GI5L_1863_MONOMER or MetaCyc_GI5L_1988_MONOMER | -
L-Tyrosine:oxygen oxidoreductase (deaminating) | H(+) + H2O + dioxygen + L-tyrosine zwitterion ⇌ H(+) + NH4(+) + 3-(4-hydroxyphenyl)pyruvate + hydrogen peroxide | intracellular | 1.4.3.2 | BCG9842_B2282 or BCG9842_B3744 or BCG9842_B3771 | -
L-tyrosine:2-oxoglutarate aminotransferase | 2-oxoglutarate + L-tyrosine zwitterion ⇌ 3-(4-hydroxyphenyl)pyruvate + L-glutamate | intracellular | 2.6.1.1, 2.6.1.5, 2.6.1.57, 2.6.1.9 | BCG9842_B3744 or BCG9842_B2282 or BCG9842_B3771 | -